filtered-Reactions.tbl (DriesClose/Validation-PaRMMoSaHN), a genome-scale metabolic model of an organism or community that the file does not name: subsystems with one or two reactions (part 3 of 3)

1. 2-amino-4-hydroxy-6-(D-erythro-1,2,3-trihydroxypropyl)-7,8-dihydropteridine glycolaldehyde-lyase, EC 4.1.2.25
   Dihydroneopterin -> Glycolaldehyde + 6-hydroxymethyl dihydropterin  (cytosol)
Subsystem: 6-hydroxymethyl-dihydropterin diphosphate biosynthesis II (Methanocaldococcus)

1. 2-amino-4-hydroxy-6-(D-erythro-1,2,3-trihydroxypropyl)-7,8-dihydropteridine glycolaldehyde-lyase, EC 4.1.2.25
   Dihydroneopterin -> Glycolaldehyde + 6-hydroxymethyl dihydropterin  (cytosol)
Subsystem: 6-hydroxymethyl-dihydropterin diphosphate biosynthesis III (Chlamydia)

1. ATP:selenide, water phosphotransferase, EC 2.7.9.3
   H2O + ATP + Selenide <-> 2 H+ + Phosphate + AMP + Selenophosphate  (cytosol)
   Genes: OCPOBL_27835
2. L-Serine:tRNA(Ser) ligase (AMP-forming), EC 6.1.1.11
   ATP + L-Serine + tRNA(Ser) <-> 2 H+ + AMP + PPi + L-Seryl-tRNA(Ser)  (cytosol)
   Genes: OCPOBL_19175
Subsystem: L-selenocysteine biosynthesis I (bacteria)

1. ATP:selenide, water phosphotransferase, EC 2.7.9.3
   H2O + ATP + Selenide <-> 2 H+ + Phosphate + AMP + Selenophosphate  (cytosol)
   Genes: OCPOBL_27835
2. L-Serine:tRNA(Ser) ligase (AMP-forming), EC 6.1.1.11
   ATP + L-Serine + tRNA(Ser) <-> 2 H+ + AMP + PPi + L-Seryl-tRNA(Ser)  (cytosol)
   Genes: OCPOBL_19175
Subsystem: L-selenocysteine biosynthesis II (archaea and eukaryotes)

1. L-threo-3-Methylaspartate ammonia-lyase, EC 4.3.1.2
   L-threo-3-Methylaspartate <-> NH3 + Mesaconate  (cytosol)
   Genes: OCPOBL_11325
Subsystem: L-glutamate degradation VI (to pyruvate)

1. 3-phosphonopyruvate carboxy-lyase, EC 4.1.1.82
   2 H+ + 3-Phosphonopyruvate -> CO2 + Phosphonoacetaldehyde  (cytosol)
Subsystem: fosfomycin biosynthesis

1. 3-phosphonopyruvate carboxy-lyase, EC 4.1.1.82
   2 H+ + 3-Phosphonopyruvate -> CO2 + Phosphonoacetaldehyde  (cytosol)
Subsystem: phosphinothricin tripeptide biosynthesis

1. 3-phosphonopyruvate carboxy-lyase, EC 4.1.1.82
   2 H+ + 3-Phosphonopyruvate -> CO2 + Phosphonoacetaldehyde  (cytosol)
Subsystem: dehydrophos biosynthesis

1. 3-phosphonopyruvate carboxy-lyase, EC 4.1.1.82
   2 H+ + 3-Phosphonopyruvate -> CO2 + Phosphonoacetaldehyde  (cytosol)
2. (2-Aminoethyl)phosphonate:pyruvate aminotransferase, EC 2.6.1.37
   Pyruvate + Ciliatine <-> L-Alanine + Phosphonoacetaldehyde  (cytosol)
   Genes: OCPOBL_18515
Subsystem: 2-aminoethylphosphonate biosynthesis

1. 3-phosphonopyruvate carboxy-lyase, EC 4.1.1.82
   2 H+ + 3-Phosphonopyruvate -> CO2 + Phosphonoacetaldehyde  (cytosol)
Subsystem: rhizocticin A and B biosynthesis

1. 3-phosphonopyruvate carboxy-lyase, EC 4.1.1.82
   2 H+ + 3-Phosphonopyruvate -> CO2 + Phosphonoacetaldehyde  (cytosol)
Subsystem: phosalacine biosynthesis

1. 3-phosphonopyruvate carboxy-lyase, EC 4.1.1.82
   2 H+ + 3-Phosphonopyruvate -> CO2 + Phosphonoacetaldehyde  (cytosol)
Subsystem: PWY-8067

1. Nicotinate-nucleotide:dimethylbenzimidazole phospho-D-ribosyltransferase, EC 2.4.2.21
   Nicotinate ribonucleotide + Dimethylbenzimidazole <-> H+ + Niacin + alpha-Ribazole 5'-phosphate  (cytosol)
   Genes: OCPOBL_05655 or OCPOBL_05660
2. Nicotinate-nucleotide 5-hydroxybenzimidazole phosphoribosyltransferase, EC 2.4.2.21
   Nicotinate ribonucleotide + 5-hydroxybenzimidazole -> H+ + Niacin + N1-(5-Phospho-alpha-D-ribosyl)-5-hydroxybenzimidazole  (cytosol)
   Genes: OCPOBL_05655 or OCPOBL_05660
Subsystem: adenosylcobalamin biosynthesis from adenosylcobinamide-GDP I

1. Nicotinate-nucleotide:dimethylbenzimidazole phospho-D-ribosyltransferase, EC 2.4.2.21
   Nicotinate ribonucleotide + Dimethylbenzimidazole <-> H+ + Niacin + alpha-Ribazole 5'-phosphate  (cytosol)
   Genes: OCPOBL_05655 or OCPOBL_05660
2. Nicotinate-nucleotide 5-hydroxybenzimidazole phosphoribosyltransferase, EC 2.4.2.21
   Nicotinate ribonucleotide + 5-hydroxybenzimidazole -> H+ + Niacin + N1-(5-Phospho-alpha-D-ribosyl)-5-hydroxybenzimidazole  (cytosol)
   Genes: OCPOBL_05655 or OCPOBL_05660
Subsystem: adeninyl adenosylcobamide biosynthesis from adenosylcobinamide-GDP

1. Nicotinate-nucleotide:dimethylbenzimidazole phospho-D-ribosyltransferase, EC 2.4.2.21
   Nicotinate ribonucleotide + Dimethylbenzimidazole <-> H+ + Niacin + alpha-Ribazole 5'-phosphate  (cytosol)
   Genes: OCPOBL_05655 or OCPOBL_05660
2. Nicotinate-nucleotide 5-hydroxybenzimidazole phosphoribosyltransferase, EC 2.4.2.21
   Nicotinate ribonucleotide + 5-hydroxybenzimidazole -> H+ + Niacin + N1-(5-Phospho-alpha-D-ribosyl)-5-hydroxybenzimidazole  (cytosol)
   Genes: OCPOBL_05655 or OCPOBL_05660
Subsystem: 2-methyladeninyl adenosylcobamide biosynthesis from adenosylcobinamide-GDP

1. Nicotinate-nucleotide:dimethylbenzimidazole phospho-D-ribosyltransferase, EC 2.4.2.21
   Nicotinate ribonucleotide + Dimethylbenzimidazole <-> H+ + Niacin + alpha-Ribazole 5'-phosphate  (cytosol)
   Genes: OCPOBL_05655 or OCPOBL_05660
2. Nicotinate-nucleotide 5-hydroxybenzimidazole phosphoribosyltransferase, EC 2.4.2.21
   Nicotinate ribonucleotide + 5-hydroxybenzimidazole -> H+ + Niacin + N1-(5-Phospho-alpha-D-ribosyl)-5-hydroxybenzimidazole  (cytosol)
   Genes: OCPOBL_05655 or OCPOBL_05660
Subsystem: 5-methoxy-6-methylbenzimidazolyl adenosylcobamide biosynthesis from adenosylcobinamide-GDP

1. Nicotinate-nucleotide:dimethylbenzimidazole phospho-D-ribosyltransferase, EC 2.4.2.21
   Nicotinate ribonucleotide + Dimethylbenzimidazole <-> H+ + Niacin + alpha-Ribazole 5'-phosphate  (cytosol)
   Genes: OCPOBL_05655 or OCPOBL_05660
2. Nicotinate-nucleotide 5-hydroxybenzimidazole phosphoribosyltransferase, EC 2.4.2.21
   Nicotinate ribonucleotide + 5-hydroxybenzimidazole -> H+ + Niacin + N1-(5-Phospho-alpha-D-ribosyl)-5-hydroxybenzimidazole  (cytosol)
   Genes: OCPOBL_05655 or OCPOBL_05660
Subsystem: 5-methoxybenzimidazolyl adenosylcobamide biosynthesis from adenosylcobinamide-GDP

1. Nicotinate-nucleotide:dimethylbenzimidazole phospho-D-ribosyltransferase, EC 2.4.2.21
   Nicotinate ribonucleotide + Dimethylbenzimidazole <-> H+ + Niacin + alpha-Ribazole 5'-phosphate  (cytosol)
   Genes: OCPOBL_05655 or OCPOBL_05660
2. Nicotinate-nucleotide 5-hydroxybenzimidazole phosphoribosyltransferase, EC 2.4.2.21
   Nicotinate ribonucleotide + 5-hydroxybenzimidazole -> H+ + Niacin + N1-(5-Phospho-alpha-D-ribosyl)-5-hydroxybenzimidazole  (cytosol)
   Genes: OCPOBL_05655 or OCPOBL_05660
Subsystem: 5-methylbenzimidazolyl adenosylcobamide biosynthesis from adenosylcobinamide-GDP

1. Nicotinate-nucleotide:dimethylbenzimidazole phospho-D-ribosyltransferase, EC 2.4.2.21
   Nicotinate ribonucleotide + Dimethylbenzimidazole <-> H+ + Niacin + alpha-Ribazole 5'-phosphate  (cytosol)
   Genes: OCPOBL_05655 or OCPOBL_05660
2. Nicotinate-nucleotide 5-hydroxybenzimidazole phosphoribosyltransferase, EC 2.4.2.21
   Nicotinate ribonucleotide + 5-hydroxybenzimidazole -> H+ + Niacin + N1-(5-Phospho-alpha-D-ribosyl)-5-hydroxybenzimidazole  (cytosol)
   Genes: OCPOBL_05655 or OCPOBL_05660
Subsystem: 5-hydroxybenzimidazolyl adenosylcobamide biosynthesis from adenosylcobinamide-GDP

1. Nicotinate-nucleotide:dimethylbenzimidazole phospho-D-ribosyltransferase, EC 2.4.2.21
   Nicotinate ribonucleotide + Dimethylbenzimidazole <-> H+ + Niacin + alpha-Ribazole 5'-phosphate  (cytosol)
   Genes: OCPOBL_05655 or OCPOBL_05660
2. Nicotinate-nucleotide 5-hydroxybenzimidazole phosphoribosyltransferase, EC 2.4.2.21
   Nicotinate ribonucleotide + 5-hydroxybenzimidazole -> H+ + Niacin + N1-(5-Phospho-alpha-D-ribosyl)-5-hydroxybenzimidazole  (cytosol)
   Genes: OCPOBL_05655 or OCPOBL_05660
Subsystem: benzimidazolyl adenosylcobamide biosynthesis from adenosylcobinamide-GDP

1. (2-Aminoethyl)phosphonate:pyruvate aminotransferase, EC 2.6.1.37
   Pyruvate + Ciliatine <-> L-Alanine + Phosphonoacetaldehyde  (cytosol)
   Genes: OCPOBL_18515
Subsystem: 2-aminoethylphosphonate degradation II

1. 3-Phosphoserine:2-oxoglutarate aminotransferase, EC 2.6.1.52
   2-Oxoglutarate + phosphoserine <-> L-Glutamate + 3-Phosphonooxypyruvate  (cytosol)
   Genes: OCPOBL_04000
2. O-Phospho-4-hydroxy-L-threonine:2-oxoglutarate aminotransferase, EC 2.6.1.52
   2-Oxoglutarate + 4-(Phosphonooxy)-threonine <-> L-Glutamate + 2-Oxo-3-hydroxy-4-phosphobutanoate  (cytosol)
   Genes: OCPOBL_04000
Subsystem: L-cysteine biosynthesis IX (Trichomonas vaginalis)

1. 3-Phosphoserine:2-oxoglutarate aminotransferase, EC 2.6.1.52
   2-Oxoglutarate + phosphoserine <-> L-Glutamate + 3-Phosphonooxypyruvate  (cytosol)
   Genes: OCPOBL_04000
2. O-Phospho-4-hydroxy-L-threonine:2-oxoglutarate aminotransferase, EC 2.6.1.52
   2-Oxoglutarate + 4-(Phosphonooxy)-threonine <-> L-Glutamate + 2-Oxo-3-hydroxy-4-phosphobutanoate  (cytosol)
   Genes: OCPOBL_04000
Subsystem: L-serine biosynthesis I

1. Oxalyl-CoA:L-2,3-diaminopropanoate N3-oxalyltransferase, EC 2.3.1.58
   Oxalyl-CoA + L-2,3-Diaminopropionate -> H+ + CoA + N3-Oxalyl-L-2,3-diaminopropanoate  (cytosol)
   Genes: OCPOBL_12690 or OCPOBL_17440
Subsystem: N-3-oxalyl-L-2,3-diaminopropanoate biosynthesis

1. N2-succinyl-L-ornithine:2-oxoglutarate 5-aminotransferase, EC 2.6.1.81
   2-Oxoglutarate + N2-Succinyl-L-ornithine <-> L-Glutamate + N-Succinyl-L-glutamate 5-semialdehyde  (cytosol)
   Genes: OCPOBL_27425
Subsystem: L-arginine degradation II (AST pathway)

1. 10-Formyltetrahydrofolate:5'-phosphoribosylglycinamide formyltransferase, EC 2.1.2.2
   10-Formyltetrahydrofolate + GAR <-> H+ + Tetrahydrofolate + N-Formyl-GAR  (cytosol)
   Genes: OCPOBL_12065
Subsystem: tetrahydrofolate salvage from 5,10-methenyltetrahydrofolate

1. Homoisocitrate hydro-lyase, EC 4.2.1.36
   Homoisocitrate <-> H2O + cis-Homoaconitate  (cytosol)
   Genes: OCPOBL_09740
Subsystem: coenzyme B biosynthesis

1. S-Adenosyl-L-methionine:zymosterol C-methyltransferase, EC 2.1.1.41
   S-Adenosyl-L-methionine + Zymosterol -> H+ + S-Adenosyl-homocysteine + Fecosterol  (cytosol)
   Genes: OCPOBL_00305
2. rxn07312, EC 2.1.1.41
   S-Adenosyl-L-methionine + Cycloartenol -> H+ + S-Adenosyl-homocysteine + 24-Methylenecycloartanol  (cytosol)
   Genes: OCPOBL_00305
Subsystem: phytosterol biosynthesis (plants)

1. S-Adenosyl-L-methionine:zymosterol C-methyltransferase, EC 2.1.1.41
   S-Adenosyl-L-methionine + Zymosterol -> H+ + S-Adenosyl-homocysteine + Fecosterol  (cytosol)
   Genes: OCPOBL_00305
2. rxn07312, EC 2.1.1.41
   S-Adenosyl-L-methionine + Cycloartenol -> H+ + S-Adenosyl-homocysteine + 24-Methylenecycloartanol  (cytosol)
   Genes: OCPOBL_00305
Subsystem: ergosterol biosynthesis I

1. S-Adenosyl-L-methionine:zymosterol C-methyltransferase, EC 2.1.1.41
   S-Adenosyl-L-methionine + Zymosterol -> H+ + S-Adenosyl-homocysteine + Fecosterol  (cytosol)
   Genes: OCPOBL_00305
2. rxn07312, EC 2.1.1.41
   S-Adenosyl-L-methionine + Cycloartenol -> H+ + S-Adenosyl-homocysteine + 24-Methylenecycloartanol  (cytosol)
   Genes: OCPOBL_00305
Subsystem: 24-epi-campesterol, fucosterol, and clionasterol biosynthesis (diatoms)

1. UDP-2-acetamido-4-amino-2,4,6-trideoxyglucose:2-oxoglutarate aminotransferase, EC 2.6.1.34, 2.6.1.91
   2-Oxoglutarate + UDP-2-acetamido-4-amino-2,4,6-trideoxyglucose <-> L-Glutamate + UDP-2-acetamido-4-dehydro-2,6-dideoxyglucose  (cytosol)
   Genes: OCPOBL_01240
Subsystem: UDP-N,N'-diacetylbacillosamine biosynthesis

1. UDP-2-acetamido-4-amino-2,4,6-trideoxyglucose:2-oxoglutarate aminotransferase, EC 2.6.1.34, 2.6.1.91
   2-Oxoglutarate + UDP-2-acetamido-4-amino-2,4,6-trideoxyglucose <-> L-Glutamate + UDP-2-acetamido-4-dehydro-2,6-dideoxyglucose  (cytosol)
   Genes: OCPOBL_01240
Subsystem: CMP-diacetamido-8-epilegionaminic acid biosynthesis

1. Coenzyme B:coenzyme M:methanophenazine oxidoreductase, EC 1.8.98.1
   H+ + CoM-S-S-CoB + Dihydromethanophenazine -> CoM + HTP + Methanophenazine  (cytosol)
   Genes: OCPOBL_23135
2. Coenzyme B:coenzyme M:methanophenazine oxidoreductase (chemiosmosis), EC 1.8.98.1
   3 H+ [cytosol] + CoM-S-S-CoB [cytosol] + Dihydromethanophenazine [cytosol] <-> CoM [cytosol] + HTP [cytosol] + Methanophenazine [cytosol] + 2 H+ [extracellular space]
   Genes: OCPOBL_23135
Subsystem: coenzyme B/coenzyme M regeneration I (methanophenazine-dependent)

1. NCAIR synthetase and NCAIR mutase
   ATP + H2CO3 + AIR -> H+ + ADP + Phosphate + 5'-Phosphoribosyl-4-carboxy-5-aminoimidazole  (cytosol)
   Genes: OCPOBL_23940
2. 1-(5-Phosphoribosyl)-5-amino-4-carboxyimidazole:L-aspartate ligase (ADP-forming), EC 6.3.2.6
   ATP + L-Aspartate + 5'-Phosphoribosyl-4-carboxy-5-aminoimidazole -> H+ + ADP + Phosphate + SAICAR  (cytosol)
   Genes: OCPOBL_25750
Subsystem: IMPSYN-HIGH-HCO3

1. 1-(5-Phosphoribosyl)-5-amino-4-carboxyimidazole:L-aspartate ligase (ADP-forming), EC 6.3.2.6
   ATP + L-Aspartate + 5'-Phosphoribosyl-4-carboxy-5-aminoimidazole -> H+ + ADP + Phosphate + SAICAR  (cytosol)
   Genes: OCPOBL_25750
Subsystem: inosine-5'-phosphate biosynthesis I

1. 1-(5-Phosphoribosyl)-5-amino-4-carboxyimidazole:L-aspartate ligase (ADP-forming), EC 6.3.2.6
   ATP + L-Aspartate + 5'-Phosphoribosyl-4-carboxy-5-aminoimidazole -> H+ + ADP + Phosphate + SAICAR  (cytosol)
   Genes: OCPOBL_25750
Subsystem: inosine-5'-phosphate biosynthesis II

1. 1-(5-Phosphoribosyl)-5-amino-4-carboxyimidazole:L-aspartate ligase (ADP-forming), EC 6.3.2.6
   ATP + L-Aspartate + 5'-Phosphoribosyl-4-carboxy-5-aminoimidazole -> H+ + ADP + Phosphate + SAICAR  (cytosol)
   Genes: OCPOBL_25750
Subsystem: inosine-5'-phosphate biosynthesis III

1. 6-Oxohexanoate:NADP oxidoreductase, EC 1.2.1.63
   H2O + NADP + 6-Oxohexanoate <-> 2 H+ + NADPH + Adipate  (cytosol)
   Genes: OCPOBL_13455
Subsystem: cyclohexanol degradation

1. 6-Oxohexanoate:NADP oxidoreductase, EC 1.2.1.63
   H2O + NADP + 6-Oxohexanoate <-> 2 H+ + NADPH + Adipate  (cytosol)
   Genes: OCPOBL_13455
Subsystem: nylon-6 oligomer degradation

1. galactitol-1-phosphate:NAD+ oxidoreductase, EC 1.1.1.251
   NAD + Galactitol 1-phosphate <-> NADH + L-Tagatose 6-phosphate  (cytosol)
   Genes: OCPOBL_28625
2. Galactitol-1-phosphate:NAD oxidoreductase, EC 1.1.1.251
   NAD + Galactitol 1-phosphate <-> H+ + NADH + D-Tagatose 6-phosphate  (cytosol)
   Genes: OCPOBL_28625
Subsystem: galactitol degradation

1. 4-amino-4-deoxychorismate pyruvate-lyase, EC 4.1.3.38
   ADC -> Pyruvate + H+ + ABEE  (cytosol)
   Genes: OCPOBL_04580
Subsystem: 4-aminobenzoate biosynthesis II

1. Benzylsuccinate fumarate-lyase, EC 4.1.99.11
   Fumarate + Toluol -> Benzylsuccinate  (cytosol)
   Genes: OCPOBL_06600
Subsystem: toluene degradation to benzoyl-CoA (anaerobic)

1. D-mannonate hydro-lyase, EC 4.2.1.8
   D-Mannonate -> H2O + 2-keto-3-deoxygluconate  (cytosol)
   Genes: OCPOBL_03230 or OCPOBL_10540 or OCPOBL_23560 or OCPOBL_23565
Subsystem: D-fructuronate degradation

1. galactarate hydro-lyase (5-dehydro-4-deoxy-D-glucarate-forming), EC 4.2.1.42
   D-Mucic acid -> H2O + 5-Dehydro-4-deoxy-D-glucarate  (cytosol)
   Genes: OCPOBL_12765
Subsystem: D-galactarate degradation I

1. Undecaprenyl-diphosphate phosphohydrolase, EC 3.6.1.27
   H2O + Bactoprenyl diphosphate -> 2 H+ + Phosphate + Undecaprenylphosphate  (cytosol)
   Genes: OCPOBL_02045 or OCPOBL_02275
Subsystem: di-trans,poly-cis-undecaprenyl phosphate biosynthesis

1. sulfopyruvate carboxy-lyase, EC 4.1.1.79
   H+ + 3-Sulfopyruvate -> CO2 + Sulfoacetaldehyde  (cytosol)
   Genes: OCPOBL_03995 or OCPOBL_27655
2. acetyl-phosphate:sulfite S-acetyltransferase (acyl-phosphate hydrolysing, 2-oxoethyl-forming), EC 2.3.3.15, 4.4.1.12
   Phosphate + Sulfoacetaldehyde -> Acetylphosphate + Sulfite  (cytosol)
   Genes: OCPOBL_03995 or OCPOBL_27655
Subsystem: sulfolactate degradation II

1. acetyl-phosphate:sulfite S-acetyltransferase (acyl-phosphate hydrolysing, 2-oxoethyl-forming), EC 2.3.3.15, 4.4.1.12
   Phosphate + Sulfoacetaldehyde -> Acetylphosphate + Sulfite  (cytosol)
   Genes: OCPOBL_03995 or OCPOBL_27655
Subsystem: sulfoacetaldehyde degradation I

1. sulfopyruvate carboxy-lyase, EC 4.1.1.79
   H+ + 3-Sulfopyruvate -> CO2 + Sulfoacetaldehyde  (cytosol)
   Genes: OCPOBL_03995 or OCPOBL_27655
Subsystem: coenzyme M biosynthesis I

1. L-ribulose-5-phosphate 4-epimerase, EC 5.1.3.4
   L-ribulose-5-phosphate <-> D-Xylulose5-phosphate  (cytosol)
   Genes: OCPOBL_01330 or OCPOBL_15475 or OCPOBL_18155 or OCPOBL_28455
Subsystem: L-lyxose degradation

1. L-ribulose-5-phosphate 4-epimerase, EC 5.1.3.4
   L-ribulose-5-phosphate <-> D-Xylulose5-phosphate  (cytosol)
   Genes: OCPOBL_01330 or OCPOBL_15475 or OCPOBL_18155 or OCPOBL_28455
Subsystem: L-ascorbate degradation I (bacterial, anaerobic)

1. L-ribulose-5-phosphate 4-epimerase, EC 5.1.3.4
   L-ribulose-5-phosphate <-> D-Xylulose5-phosphate  (cytosol)
   Genes: OCPOBL_01330 or OCPOBL_15475 or OCPOBL_18155 or OCPOBL_28455
Subsystem: L-ascorbate degradation II (bacterial, aerobic)

1. adenosylcobyric acid:(R)-1-aminopropan-2-yl phosphate ligase, EC 6.3.1.10
   ATP + Adenosylcobyric acid + (R)-1-Aminopropan-2-yl phosphate -> H+ + ADP + Phosphate + Adenosyl cobinamide phosphate  (cytosol)
   Genes: OCPOBL_05685
2. adenosylcobyric acid:(R)-1-aminopropan-2-ol ligase (ADP-forming), EC 6.3.1.10
   ATP + 1-Aminopropan-2-ol + Adenosylcobyric acid -> H+ + ADP + Phosphate + Adenosyl cobinamide  (cytosol)
   Genes: OCPOBL_05685
Subsystem: adenosylcobinamideGDP salvage from cobinamide II

1. L-threonine-O-3-phosphate carboxy-lyase, EC 4.1.1.81
   H+ + L-Threonine phosphate -> CO2 + (R)-1-Aminopropan-2-yl phosphate  (cytosol)
   Genes: OCPOBL_05690 or OCPOBL_25730
Subsystem: aminopropanol phosphate biosynthesis I

1. Pyridoxal 5-phosphate synthase, EC 4.3.3.6
   L-Glutamine + Glyceraldehyde3-phosphate + D-Ribulose5-phosphate -> H+ + 3 H2O + Phosphate + L-Glutamate + Pyridoxal phosphate  (cytosol)
   Genes: OCPOBL_15645 and OCPOBL_15650
Subsystem: pyridoxal 5'-phosphate biosynthesis II

1. Acetyl-CoA carbon-dioxide ligase, EC 2.1.3.15
   Acetyl-CoA + carboxybiotin -> Malonyl-CoA + BIOT  (cytosol)
   Genes: OCPOBL_03350
2. Acetyl-CoA:carbon-dioxide ligase (ADP-forming), EC 2.1.3.15
   Acetyl-CoA + Carboxybiotin-carboxyl-carrier protein -> Malonyl-CoA + Holo-[carboxylase]  (cytosol)
   Genes: OCPOBL_03350
Subsystem: candicidin biosynthesis

1. acetyl-CoA:[acyl-carrier-protein] S-acetyltransferase, EC 2.3.1.38
   Acetyl-CoA + ACP <-> CoA + Acetyl-ACP  (cytosol)
   Genes: OCPOBL_06040
2. Malonyl-CoA:[acyl-carrier-protein] S-malonyltransferase, EC 2.3.1.39
   Malonyl-CoA + ACP -> CoA + Malonyl-acyl-carrierprotein-  (cytosol)
   Genes: OCPOBL_08960
Subsystem: PWY66-429

1. Malonyl-CoA:[acyl-carrier-protein] S-malonyltransferase, EC 2.3.1.39
   Malonyl-CoA + ACP -> CoA + Malonyl-acyl-carrierprotein-  (cytosol)
   Genes: OCPOBL_08960
Subsystem: mycobactin biosynthesis

1. Malonyl-CoA:[acyl-carrier-protein] S-malonyltransferase, EC 2.3.1.39
   Malonyl-CoA + ACP -> CoA + Malonyl-acyl-carrierprotein-  (cytosol)
   Genes: OCPOBL_08960
Subsystem: fatty acid biosynthesis (plant mitochondria)

1. Malonyl-CoA:[acyl-carrier-protein] S-malonyltransferase, EC 2.3.1.39
   Malonyl-CoA + ACP -> CoA + Malonyl-acyl-carrierprotein-  (cytosol)
   Genes: OCPOBL_08960
Subsystem: mupirocin biosynthesis

1. Malonyl-CoA:[acyl-carrier-protein] S-malonyltransferase, EC 2.3.1.39
   Malonyl-CoA + ACP -> CoA + Malonyl-acyl-carrierprotein-  (cytosol)
   Genes: OCPOBL_08960
Subsystem: bryostatin biosynthesis

1. Malonyl-CoA:[acyl-carrier-protein] S-malonyltransferase, EC 2.3.1.39
   Malonyl-CoA + ACP -> CoA + Malonyl-acyl-carrierprotein-  (cytosol)
   Genes: OCPOBL_08960
Subsystem: pederin biosynthesis

1. Malonyl-CoA:[acyl-carrier-protein] S-malonyltransferase, EC 2.3.1.39
   Malonyl-CoA + ACP -> CoA + Malonyl-acyl-carrierprotein-  (cytosol)
   Genes: OCPOBL_08960
Subsystem: PWY-8438

1. L-Glutamate:ferredoxin oxidoreductase (transaminating), EC 1.4.7.1
   2 H+ + 2-Oxoglutarate + L-Glutamine + 2 Reducedferredoxin -> 2 L-Glutamate + 2 Oxidizedferredoxin  (cytosol)
   Genes: OCPOBL_18780
Subsystem: L-glutamate biosynthesis V

1. Hydrogen:NAD+ oxidoreductase, EC 1.12.1.2
   NAD + H2 <-> H+ + NADH  (cytosol)
   Genes: OCPOBL_04045 or OCPOBL_04300
Subsystem: hydrogen oxidation II (aerobic, NAD)

1. Hydrogen:NAD+ oxidoreductase, EC 1.12.1.2
   NAD + H2 <-> H+ + NADH  (cytosol)
   Genes: OCPOBL_04045 or OCPOBL_04300
Subsystem: hydrogen production II

1. Dethiobiotin:sulfur sulfurtransferase, EC 2.8.1.6
   2 S-Adenosyl-L-methionine + 2 Reducedferredoxin + S + Dethiobiotin -> 2 L-Methionine + BIOT + 2 Oxidizedferredoxin + 2 5'-Deoxyadenosine  (cytosol)
   Genes: OCPOBL_14200
Subsystem: biotin biosynthesis from 8-amino-7-oxononanoate I

1. Dethiobiotin:sulfur sulfurtransferase, EC 2.8.1.6
   2 S-Adenosyl-L-methionine + 2 Reducedferredoxin + S + Dethiobiotin -> 2 L-Methionine + BIOT + 2 Oxidizedferredoxin + 2 5'-Deoxyadenosine  (cytosol)
   Genes: OCPOBL_14200
Subsystem: biotin biosynthesis from 8-amino-7-oxononanoate II

1. Dethiobiotin:sulfur sulfurtransferase, EC 2.8.1.6
   2 S-Adenosyl-L-methionine + 2 Reducedferredoxin + S + Dethiobiotin -> 2 L-Methionine + BIOT + 2 Oxidizedferredoxin + 2 5'-Deoxyadenosine  (cytosol)
   Genes: OCPOBL_14200
Subsystem: biotin biosynthesis from 8-amino-7-oxononanoate III

1. pyruvate ferredoxin oxidoreductase, EC 1.2.7.1, 1.2.7.2
   CO2 + H+ + Acetyl-CoA + 2 Reducedferredoxin <-> Pyruvate + CoA + 2 Oxidizedferredoxin  (cytosol)
   Genes: OCPOBL_25175
Subsystem: PYR-ACCOA-FROX

1. 2-oxobutanoate:ferredoxin 2-oxidoreductase (CoA-propionylating), EC 1.2.7.1, 1.2.7.2
   CoA + 2-Oxobutyrate + 2 Oxidizedferredoxin -> CO2 + H+ + Propionyl-CoA + 2 Reducedferredoxin  (cytosol)
   Genes: (OCPOBL_00450 or OCPOBL_19105 or OCPOBL_28265) and (OCPOBL_00455 or OCPOBL_19100 or OCPOBL_28270) and (OCPOBL_03960 or OCPOBL_26950) and OCPOBL_25175
Subsystem: 2-oxobutanoate degradation II

1. 3'-Phosphoadenylylsulfate:phenol sulfotransferase, EC 2.8.2.1
   3-phosphoadenylylsulfate + Phenol -> H+ + Adenosine 3-5-bisphosphate + Arylsulfate  (cytosol)
   Genes: OCPOBL_21180
Subsystem: thyroid hormone metabolism II (via conjugation and/or degradation)

1. 3'-Phosphoadenylylsulfate:phenol sulfotransferase, EC 2.8.2.1
   3-phosphoadenylylsulfate + Phenol -> H+ + Adenosine 3-5-bisphosphate + Arylsulfate  (cytosol)
   Genes: OCPOBL_21180
Subsystem: melatonin degradation I

1. Rubredoxin:NAD+ oxidoreductase, EC 1.18.1.3
   H+ + NAD + 2 Reduced rubredoxin <-> NADH + 2 Oxidized rubredoxin  (cytosol)
   Genes: OCPOBL_24070
2. Ferredoxin:NAD oxidoreductase, EC 1.18.1.3
   H+ + NAD + 2 Reducedferredoxin -> NADH + 2 Oxidizedferredoxin  (cytosol)
   Genes: OCPOBL_24070
Subsystem: FD-NADH-OXIDO

1. NADH:ubiquinone oxidoreductase, EC 1.6.5.9
   H+ + NADH + Q -> NAD + QH2  (cytosol)
   Genes: OCPOBL_04045 or OCPOBL_04300
2. DPNH-coenzyme Q reductase, EC 1.6.5.9
   H+ + NADH + Ubiquinone-8 -> NAD + Ubiquinol-8  (cytosol)
   Genes: OCPOBL_04045 or OCPOBL_04300
Subsystem: NADH to cytochrome bo oxidase electron transfer II

1. NADH:ubiquinone oxidoreductase, EC 1.6.5.9
   H+ + NADH + Q -> NAD + QH2  (cytosol)
   Genes: OCPOBL_04045 or OCPOBL_04300
2. DPNH-coenzyme Q reductase, EC 1.6.5.9
   H+ + NADH + Ubiquinone-8 -> NAD + Ubiquinol-8  (cytosol)
   Genes: OCPOBL_04045 or OCPOBL_04300
Subsystem: NADH to cytochrome bd oxidase electron transfer II

1. NADH:ubiquinone oxidoreductase, EC 1.6.5.9
   H+ + NADH + Q -> NAD + QH2  (cytosol)
   Genes: OCPOBL_04045 or OCPOBL_04300
2. DPNH-coenzyme Q reductase, EC 1.6.5.9
   H+ + NADH + Ubiquinone-8 -> NAD + Ubiquinol-8  (cytosol)
   Genes: OCPOBL_04045 or OCPOBL_04300
Subsystem: aerobic respiration II (cytochrome c) (yeast)

1. Formylmethanofuran:(acceptor) oxidoreductase, EC 1.2.7.12
   CO2 + H+ + 2 Reducedferredoxin + Methanofuran -> H2O + 2 Oxidizedferredoxin + Formylmethanofuran  (cytosol)
   Genes: OCPOBL_21240
Subsystem: methanogenesis from H2 and CO2

1. Formylmethanofuran:(acceptor) oxidoreductase, EC 1.2.7.12
   CO2 + H+ + 2 Reducedferredoxin + Methanofuran -> H2O + 2 Oxidizedferredoxin + Formylmethanofuran  (cytosol)
   Genes: OCPOBL_21240
Subsystem: methyl-coenzyme M oxidation to CO2

1. Formylmethanofuran:(acceptor) oxidoreductase, EC 1.2.7.12
   CO2 + H+ + 2 Reducedferredoxin + Methanofuran -> H2O + 2 Oxidizedferredoxin + Formylmethanofuran  (cytosol)
   Genes: OCPOBL_21240
Subsystem: reductive acetyl coenzyme A pathway II (autotrophic methanogens)

1. UDP-N-acetyl-D-glucosamine:O-glycosyl-glycoprotein (N-acetyl-D-glucosamine to N-acetyl-D-galactosaminyl-R) beta-1,3-N-acetyl-D-glucosaminyltransferase, EC 2.4.1.147
   UDP-N-acetylglucosamine + N-Acetyl-D-galactosaminyl-R <-> UDP + N-Acetyl-beta-D-glucosaminyl-1,3-N-acetyl-D-galactosaminyl-R  (cytosol)
   Genes: OCPOBL_14310
Subsystem: mucin core 3 and core 4 O-glycosylation

1. tRNA-guanine:queuine tRNA-ribosyltransferase, EC 2.4.2.29
   Base Q + tRNA guanine <-> H+ + Guanine + tRNA queuine  (cytosol)
   Genes: OCPOBL_03935
Subsystem: queuosine biosynthesis

1. tRNA-guanine:queuine tRNA-ribosyltransferase, EC 2.4.2.29
   Base Q + tRNA guanine <-> H+ + Guanine + tRNA queuine  (cytosol)
   Genes: OCPOBL_03935
Subsystem: queuosine biosynthesis III (queuosine salvage)

1. Dodecanoyl-[acyl-carrier-protein] hydrolase, EC 3.1.2.21
   H2O + Dodecanoyl-ACP -> H+ + ACP + ddca  (cytosol)
   Genes: OCPOBL_17075 or OCPOBL_28505
Subsystem: palmitate biosynthesis I (type I fatty acid synthase)

1. Dodecanoyl-[acyl-carrier-protein] hydrolase, EC 3.1.2.21
   H2O + Dodecanoyl-ACP -> H+ + ACP + ddca  (cytosol)
   Genes: OCPOBL_17075 or OCPOBL_28505
Subsystem: tetradecanoate biosynthesis (mitochondria)

1. Aminoacyl-tRNA aminoacylhydrolase, EC 3.1.1.29
   H2O + N-Substituted aminoacyl-tRNA <-> H+ + tRNA + N-Substituted amino acid  (cytosol)
   Genes: OCPOBL_17805
Subsystem: L-cysteine biosynthesis II (tRNA-dependent)

1. Acetate:citrate-(pro-3S)-lyase(thiol-form) ligase (AMP-forming), EC 6.2.1.22
   ATP + Acetate + Citrate (pro-3S)-lyase (thiol form) -> H+ + AMP + PPi + Citrate (pro-3S)-lyase (acetyl form)  (cytosol)
   Genes: OCPOBL_11570
2. ATP:3'-dephospho-CoA 5-triphosphoribosyltransferase, EC 2.4.2.52, 2.7.8.25
   ATP + Dephospho-CoA <-> Adenine + 2'-(5''-triphosphoribosyl)-3'-dephospho-CoA  (cytosol)
   Genes: OCPOBL_11575
Subsystem: citrate lyase activation

1. rxn06700, EC 2.4.1.241
   UDP-galactose + MGDG <-> UDP + DGDG  (cytosol)
   Genes: OCPOBL_04270
Subsystem: galactolipid biosynthesis I

1. rxn06700, EC 2.4.1.241
   UDP-galactose + MGDG <-> UDP + DGDG  (cytosol)
   Genes: OCPOBL_04270
Subsystem: galactolipid biosynthesis II

1. rxn06700, EC 2.4.1.241
   UDP-galactose + MGDG <-> UDP + DGDG  (cytosol)
   Genes: OCPOBL_04270
Subsystem: gala-series glycosphingolipids biosynthesis

1. carbon monoxide dehydrogenase/acetyl-CoA synthase (CODH/ACS), EC 2.3.1.169
   H+ + Acetyl-CoA + H4MPT -> CoA + CO + 5-Methyl-H4MPT  (cytosol)
   Genes: OCPOBL_05540 or OCPOBL_06090 or OCPOBL_06965 or OCPOBL_05550 Closed in the default model.
2. carbon-monoxide,water:ferredoxin oxidoreductase, EC 1.2.7.4
   H2O + 2 Oxidizedferredoxin + CO <-> CO2 + 3 H+ + 2 Reducedferredoxin  (cytosol)
   Genes: OCPOBL_05540 or OCPOBL_06090 or OCPOBL_06965
Subsystem: hydrogen production VI

1. acyl-CoA:malonyl-CoA C-acyltransferase (decarboxylating, oxoacyl- and enoyl-reducing, thioester-hydrolysing), EC 2.3.1.161
   18 H+ + 11 NADPH + S-Adenosyl-L-methionine + Acetyl-CoA + 8 Malonyl-CoA -> 8 CO2 + 6 H2O + 11 NADP + 9 CoA + S-Adenosyl-homocysteine + Dihydromonacolin L  (cytosol)
   Genes: OCPOBL_06040
Subsystem: lovastatin biosynthesis

1. 4-amino-2-methyl-5-phosphomethylpyrimidine synthetase, EC 4.1.99.17
   H2O + NAD + AIR -> 4 H+ + NADH + 2 Formate + 4-Amino-5-phosphomethyl-2-methylpyrimidine  (cytosol)
   Genes: OCPOBL_17875
2. thiC (gene name), EC 4.1.99.17
   S-Adenosyl-L-methionine + AIR -> 2 H+ + Formate + L-Methionine + 5'-Deoxyadenosine + CO + 4-Amino-5-phosphomethyl-2-methylpyrimidine  (cytosol)
   Genes: OCPOBL_17875
Subsystem: 4-amino-2-methyl-5-diphosphomethylpyrimidine biosynthesis

1. 1,4-alpha-glucan branching enzyme (glycogen -> bglycogen), EC 2.4.1.18
   branching glycogen -> Glycogen  (cytosol)
   Genes: OCPOBL_04075 or OCPOBL_17910
2. 1,4-alpha-glucan branching enzyme, EC 2.4.1.18
   Amylose <-> Glycogen  (cytosol)
   Genes: OCPOBL_04075 or OCPOBL_17910
Subsystem: glycogen biosynthesis II (from UDP-D-Glucose)

1. pyruvic (cytochrome b1) dehydrogenase, EC 1.2.5.1, 1.2.2.2
   Pyruvate + H2O + Ubiquinone-8 -> CO2 + Acetate + Ubiquinol-8  (cytosol)
   Genes: OCPOBL_03995 or OCPOBL_27655
Subsystem: pyruvate to cytochrome bo oxidase electron transfer

1. pyruvic (cytochrome b1) dehydrogenase, EC 1.2.5.1, 1.2.2.2
   Pyruvate + H2O + Ubiquinone-8 -> CO2 + Acetate + Ubiquinol-8  (cytosol)
   Genes: OCPOBL_03995 or OCPOBL_27655
Subsystem: pyruvate to cytochrome bd oxidase electron transfer

1. ATP:3'-dephospho-CoA 5-triphosphoribosyltransferase, EC 2.4.2.52, 2.7.8.25
   ATP + Dephospho-CoA <-> Adenine + 2'-(5''-triphosphoribosyl)-3'-dephospho-CoA  (cytosol)
   Genes: OCPOBL_11575
Subsystem: malonate decarboxylase activation

1. Trimethylamine methyltransferase, EC 2.1.1.250
   CoM + (CH3)3N -> (CH3)2NH + Methyl CoM  (cytosol)
   Genes: OCPOBL_00425
Subsystem: methanogenesis from trimethylamine

1. geranoyl-CoA:carbon-dioxide ligase (ADP-forming), EC 6.4.1.5
   ATP + H2CO3 + Geranoyl-CoA <-> H+ + ADP + Phosphate + Isohexenyl-glutaconyl-CoA  (cytosol)
   Genes: OCPOBL_02505
Subsystem: cis-genanyl-CoA degradation

1. NarA, EC 1.7.5.1
   Nitrate + Ubiquinol-8 -> Nitrite + H2O + Ubiquinone-8  (cytosol)
   Genes: OCPOBL_04305
Subsystem: nitrate reduction I (denitrification)

1. NarA, EC 1.7.5.1
   Nitrate + Ubiquinol-8 -> Nitrite + H2O + Ubiquinone-8  (cytosol)
   Genes: OCPOBL_04305
Subsystem: nitrate reduction III (dissimilatory)

1. NarA, EC 1.7.5.1
   Nitrate + Ubiquinol-8 -> Nitrite + H2O + Ubiquinone-8  (cytosol)
   Genes: OCPOBL_04305
Subsystem: nitrate reduction VIII (dissimilatory)

1. NarA, EC 1.7.5.1
   Nitrate + Ubiquinol-8 -> Nitrite + H2O + Ubiquinone-8  (cytosol)
   Genes: OCPOBL_04305
Subsystem: nitrate reduction IX (dissimilatory)

1. NarA, EC 1.7.5.1
   Nitrate + Ubiquinol-8 -> Nitrite + H2O + Ubiquinone-8  (cytosol)
   Genes: OCPOBL_04305
Subsystem: nitrate reduction VII (denitrification)

1. methylmalonyl-CoA carboxy-lyase, EC 7.2.4.3, 4.1.1.41
   H+ + L-methylmalonyl-CoA -> CO2 + Propionyl-CoA  (cytosol)
   Genes: (OCPOBL_03330 or OCPOBL_06145) and (OCPOBL_06160 or OCPOBL_20960 or OCPOBL_20965)
Subsystem: conversion of succinate to propanoate

1. sn-Glycerol-1-phosphate:NAD 2-oxidoreductase, EC 1.1.1.261
   NAD + DL-Glyceryl 1-phosphate <-> 2 H+ + NADH + Glycerone-phosphate  (cytosol)
   Genes: OCPOBL_07125
2. sn-Glycerol-1-phosphate:NADP 2-oxidoreductase, EC 1.1.1.261
   NADP + DL-Glyceryl 1-phosphate <-> 2 H+ + NADPH + Glycerone-phosphate  (cytosol)
   Genes: OCPOBL_07125
Subsystem: CDP-archaeol biosynthesis

1. sn-Glycerol-1-phosphate:NAD 2-oxidoreductase, EC 1.1.1.261
   NAD + DL-Glyceryl 1-phosphate <-> 2 H+ + NADH + Glycerone-phosphate  (cytosol)
   Genes: OCPOBL_07125
2. sn-Glycerol-1-phosphate:NADP 2-oxidoreductase, EC 1.1.1.261
   NADP + DL-Glyceryl 1-phosphate <-> 2 H+ + NADPH + Glycerone-phosphate  (cytosol)
   Genes: OCPOBL_07125
Subsystem: C25,25 CDP-archaeol biosynthesis

1. electron bifurcating hydrogenase (NAD, ferredoxin), EC 1.12.1.4
   3 H+ + NADH + 2 Reducedferredoxin -> NAD + 2 Oxidizedferredoxin + 2 H2  (cytosol)
   Genes: (OCPOBL_03965 or OCPOBL_03970 or OCPOBL_04040) and (OCPOBL_04045 or OCPOBL_04300)
Subsystem: hydrogen production I

1. RXN-9787, EC 2.8.1.7
   L-Cysteine + a [ThiI sulfur-carrier protein]-L-cysteine -> L-Alanine + a ThiI persulfide  (cytosol)
   Genes: OCPOBL_03725 or OCPOBL_25385
2. RXN-9788, EC 2.8.1.7
   2 Reducedferredoxin + a ThiI persulfide + Adenylated-ThiS-Proteins -> AMP + 2 Oxidizedferredoxin + a [ThiI sulfur-carrier protein]-L-cysteine + C-terminal Gly-NH-CH(2)-C(O)SH residue  (cytosol)
   Genes: OCPOBL_03725 or OCPOBL_25385
Subsystem: L-alanine biosynthesis III

1. RXN-9787, EC 2.8.1.7
   L-Cysteine + a [ThiI sulfur-carrier protein]-L-cysteine -> L-Alanine + a ThiI persulfide  (cytosol)
   Genes: OCPOBL_03725 or OCPOBL_25385
2. RXN-9788, EC 2.8.1.7
   2 Reducedferredoxin + a ThiI persulfide + Adenylated-ThiS-Proteins -> AMP + 2 Oxidizedferredoxin + a [ThiI sulfur-carrier protein]-L-cysteine + C-terminal Gly-NH-CH(2)-C(O)SH residue  (cytosol)
   Genes: OCPOBL_03725 or OCPOBL_25385
Subsystem: molybdopterin biosynthesis

1. RXN-9787, EC 2.8.1.7
   L-Cysteine + a [ThiI sulfur-carrier protein]-L-cysteine -> L-Alanine + a ThiI persulfide  (cytosol)
   Genes: OCPOBL_03725 or OCPOBL_25385
2. RXN-9788, EC 2.8.1.7
   2 Reducedferredoxin + a ThiI persulfide + Adenylated-ThiS-Proteins -> AMP + 2 Oxidizedferredoxin + a [ThiI sulfur-carrier protein]-L-cysteine + C-terminal Gly-NH-CH(2)-C(O)SH residue  (cytosol)
   Genes: OCPOBL_03725 or OCPOBL_25385
Subsystem: [2Fe-2S] iron-sulfur cluster biosynthesis

1. RXN-9787, EC 2.8.1.7
   L-Cysteine + a [ThiI sulfur-carrier protein]-L-cysteine -> L-Alanine + a ThiI persulfide  (cytosol)
   Genes: OCPOBL_03725 or OCPOBL_25385
2. RXN-9788, EC 2.8.1.7
   2 Reducedferredoxin + a ThiI persulfide + Adenylated-ThiS-Proteins -> AMP + 2 Oxidizedferredoxin + a [ThiI sulfur-carrier protein]-L-cysteine + C-terminal Gly-NH-CH(2)-C(O)SH residue  (cytosol)
   Genes: OCPOBL_03725 or OCPOBL_25385
Subsystem: tRNA-uridine 2-thiolation and selenation (bacteria)

1. RXN-9787, EC 2.8.1.7
   L-Cysteine + a [ThiI sulfur-carrier protein]-L-cysteine -> L-Alanine + a ThiI persulfide  (cytosol)
   Genes: OCPOBL_03725 or OCPOBL_25385
2. RXN-9788, EC 2.8.1.7
   2 Reducedferredoxin + a ThiI persulfide + Adenylated-ThiS-Proteins -> AMP + 2 Oxidizedferredoxin + a [ThiI sulfur-carrier protein]-L-cysteine + C-terminal Gly-NH-CH(2)-C(O)SH residue  (cytosol)
   Genes: OCPOBL_03725 or OCPOBL_25385
Subsystem: bis(guanylyl molybdopterin) cofactor sulfurylation

1. RXN-9787, EC 2.8.1.7
   L-Cysteine + a [ThiI sulfur-carrier protein]-L-cysteine -> L-Alanine + a ThiI persulfide  (cytosol)
   Genes: OCPOBL_03725 or OCPOBL_25385
2. RXN-9788, EC 2.8.1.7
   2 Reducedferredoxin + a ThiI persulfide + Adenylated-ThiS-Proteins -> AMP + 2 Oxidizedferredoxin + a [ThiI sulfur-carrier protein]-L-cysteine + C-terminal Gly-NH-CH(2)-C(O)SH residue  (cytosol)
   Genes: OCPOBL_03725 or OCPOBL_25385
Subsystem: cytidylyl molybdenum cofactor sulfurylation

1. choline trimethylamine-lyase (acetaldehyde-forming), EC 4.3.99.4
   Choline -> Acetaldehyde + (CH3)3N  (cytosol)
   Genes: OCPOBL_06600
Subsystem: choline degradation III

1. 5-hydroxybenzimidazole synthase, EC 4.1.99.23
   NADH + S-Adenosyl-L-methionine + AIR -> H+ + NH3 + Phosphate + NAD + Formate + L-Methionine + 5'-Deoxyadenosine + 5-hydroxybenzimidazole  (cytosol)
   Genes: OCPOBL_17875
Subsystem: 5,6-dimethylbenzimidazole biosynthesis II (anaerobic)

1. 5-hydroxybenzimidazole synthase, EC 4.1.99.23
   NADH + S-Adenosyl-L-methionine + AIR -> H+ + NH3 + Phosphate + NAD + Formate + L-Methionine + 5'-Deoxyadenosine + 5-hydroxybenzimidazole  (cytosol)
   Genes: OCPOBL_17875
Subsystem: PWY-8095

1. 5-hydroxybenzimidazole synthase, EC 4.1.99.23
   NADH + S-Adenosyl-L-methionine + AIR -> H+ + NH3 + Phosphate + NAD + Formate + L-Methionine + 5'-Deoxyadenosine + 5-hydroxybenzimidazole  (cytosol)
   Genes: OCPOBL_17875
Subsystem: PWY-8096

1. 5-hydroxybenzimidazole synthase, EC 4.1.99.23
   NADH + S-Adenosyl-L-methionine + AIR -> H+ + NH3 + Phosphate + NAD + Formate + L-Methionine + 5'-Deoxyadenosine + 5-hydroxybenzimidazole  (cytosol)
   Genes: OCPOBL_17875
Subsystem: PWY-8097

1. H2:CoB-CoM heterodisulfide,ferredoxin reductase, EC 1.8.98.5
   CoM-S-S-CoB + 2 Oxidizedferredoxin + 2 H2 -> H+ + CoM + HTP + 2 Reducedferredoxin  (cytosol)
   Genes: OCPOBL_23135
Subsystem: coenzyme B/coenzyme M regeneration IV (H2-dependent)

1. sulfofructosephosphate aldolase, EC 4.1.2.57
   6-deoxy-1-O-phosphonato-6-sulfonato-D-fructofuranose -> Glycerone-phosphate + 2-Hydroxy-3-oxopropane-1-sulfonate  (cytosol)
   Genes: OCPOBL_25845
Subsystem: sulfoquinovose degradation I

1. sulfofructosephosphate aldolase, EC 4.1.2.57
   6-deoxy-1-O-phosphonato-6-sulfonato-D-fructofuranose -> Glycerone-phosphate + 2-Hydroxy-3-oxopropane-1-sulfonate  (cytosol)
   Genes: OCPOBL_25845
Subsystem: sulfoquinovose degradation VI

1. coenzyme F420:CoB-CoM heterodisulfide,ferredoxin reductase, EC 1.8.98.4
   CoM-S-S-CoB + 2 Oxidizedferredoxin + 2 Reduced coenzyme F420 -> H+ + CoM + HTP + 2 Reducedferredoxin + 2 Coenzyme F420-2-c0  (cytosol)
   Genes: OCPOBL_23135
Subsystem: coenzyme B/coenzyme M regeneration III (coenzyme F420-dependent)

1. ferredoxin:CoB-CoM heterodisulfide reductase, EC 1.8.7.3
   3 H+ + CoM-S-S-CoB + 2 Reducedferredoxin -> CoM + HTP + 2 Oxidizedferredoxin  (cytosol)
   Genes: OCPOBL_23135
Subsystem: coenzyme B/coenzyme M regeneration II (ferredoxin-dependent)

1. formate:CoB-CoM heterodisulfide,ferredoxin reductase, EC 1.8.98.6
   H+ + 2 Formate + CoM-S-S-CoB + 2 Oxidizedferredoxin -> 2 CO2 + CoM + HTP + 2 Reducedferredoxin  (cytosol)
   Genes: OCPOBL_23135
Subsystem: coenzyme B/coenzyme M regeneration V (formate-dependent)

1. Coupled NADP reduction via ferredoxin and NADH (Nfn), EC 1.6.1.4
   H+ + NADH + 2 NADP + 2 Reducedferredoxin -> NAD + 2 NADPH + 2 Oxidizedferredoxin  (cytosol)
   Genes: OCPOBL_08390
Subsystem: NADP-RED-FD-NADH

1. acryloyl-CoA reductase, EC 1.3.1.95
   NADH + Acrylyl-CoA -> NAD + Propionyl-CoA  (cytosol)
   Genes: OCPOBL_18970
Subsystem: pyruvate fermentation to propanoate II (acrylate pathway)

1. Na(+)-translocating ferredoxin:NAD(+) oxidoreductase complex
   H+ [cytosol] + NAD [cytosol] + 2 Na+ [cytosol] + 2 Reducedferredoxin [cytosol] -> NADH [cytosol] + 2 Na+ [extracellular space] + 2 Oxidizedferredoxin [cytosol]
   Genes: OCPOBL_06210 and OCPOBL_06225 and OCPOBL_06230
Subsystem: NA-TRANSLOCATING-RNF

1. Extracellular xylooligosaccharide degradation, EC 3.2.1.37
   9 H2O + Xylan-b-1-4-e0 -> 10 Xylose  (extracellular space)
   Genes: OCPOBL_07285 or OCPOBL_15675 or OCPOBL_25205
Subsystem: (1,4)-beta-D-xylan degradation

1. debranching enzyme, glycogen α-1,6-glucanohydrolase, EC 3.2.1.68
   H2O + Glycogen -> Maltose + Amylotriose  (extracellular space)
   Genes: OCPOBL_10205
Subsystem: trehalose biosynthesis V